Proton transporter in Arabidopsis thaliana
Subsystem of AraGEM (desmondlun/MOST), a genome-scale metabolic model of Arabidopsis thaliana. It holds 3 reactions.

1. TCM21
   H+_c [cytosol] ⇌ H+_m [mitochondrion]

2. TCP22
   H+_c [cytosol] ⇌ H+_p [plastid]

3. TCX18
   H+_c [cytosol] ⇌ H+_x [peroxisome]